type IV lipoteichoic acid biosynthesis (S. pneumoniae) in Bifidobacterium animalis
Subsystem of YL2 (AGStecher/OMM12-Resource), a genome-scale metabolic model of Bifidobacterium animalis. It holds 3 reactions and 1 gene.

1. ATP:choline phosphotransferase (rxn00751_c0), EC 2.7.1.32
   ATP + Choline -> H+ + ADP + Phosphocholine  (cytosol)
   Genes: QQQ90752_1

2. CTP:choline-phosphate cytidylyltransferase (rxn01380_c0), EC 2.7.7.15
   CTP + Phosphocholine <-> PPi + CDPcholine  (cytosol)
   Genes: QQQ90752_1

3. CTP:choline-phosphate cytidylyltransferase (rxn01885_c0), EC 2.7.7.15
   CTP + 2-Trimethylaminoethylphosphonate <-> PPi + CMP-2-trimethylaminoethylphosphonate  (cytosol)
   Genes: QQQ90752_1